One subsystem of SRR9220337.asm1 (Gibbons-Lab/2021_microbiome_course_data), a genome-scale metabolic model of an organism or community that the file does not name: 30 reactions and 30 genes.
The model file names no subsystems; reactions are grouped by the subsystem or pathway that their identifiers have in BiGG, VMH, KEGG or MetaCyc, so a group may be only a fragment of its pathway.

- 1,2-Dihydroxy-5-(methylthio)pent-1-en-3-one + O2 => 4-Methylthio-2-oxobutanoate + Formate + H+ in the cytosol. Acireductone dioxygenase (EC 1.13.11.54), no gene assigned.
- 4-Methylthio-2-oxobutanoate + L-Glutamate <=> 2-Oxoglutarate + H+ + L-Methionine in the cytosol. Methionine transaminase (EC 2.6.1.5, 2.6.1.57), encoded by k141_248_46 or k141_642_20.
- ATP + H2O + L-Methionine => S-Adenosyl-L-methionine + Phosphate + Diphosphate in the cytosol. Methionine adenosyltransferase (EC 2.5.1.6), encoded by k141_110_10 or k141_630_26 or (k141_110_10 and k141_516_31) or (k141_516_31 and k141_630_26).
- S-Adenosyl-L-methionine + Cytosine <=> 5-Methylcytosine + S-Adenosyl-L-homocysteine + H+ in the cytosol. Cytosine 5 methyltransferase (EC 2.1.1.37), encoded by k141_477_3 or k141_791_24.
- S-Adenosyl-L-homocysteine + H2O => Adenine + S-Ribosyl-L-homocysteine in the cytosol. S-adenosylhomocysteine nucleosidase (EC 3.2.2.9), encoded by k141_624_139 or k141_624_140.
- S-Ribosyl-L-homocysteine => 4,5-dihydroxy-2,3-pentanedione + L-Homocysteine in the cytosol. S-ribosylhomocysteine cleavage enzyme (EC 4.4.1.21), encoded by k141_518_28.
- ATP + 4,5-dihydroxy-2,3-pentanedione => ADP + (4S)-4-hydroxy-5-phosphonooxypentane-2,3-dione + H+ in the cytosol. Autoinducer-2 kinase, encoded by k141_416_7.
- (4S)-4-hydroxy-5-phosphonooxypentane-2,3-dione => 3-hydroxy-5-phosphonooxypentane-2,4-dione in the cytosol. Phospho-AI-2 isomerase, encoded by k141_416_14.
- CoA + 3-hydroxy-5-phosphonooxypentane-2,4-dione => Acetyl-CoA + Dihydroxyacetone phosphate in the cytosol. 3-hydroxy-2,4-pentadione 5-phosphate thiolase, encoded by k141_416_13.
- Acetyl-CoA + L-Homoserine => O Acetyl L homoserine + CoA in the cytosol. Homoserine O trans acetylase (EC 2.3.1.31), encoded by k141_237_19 or k141_248_3.
- O Acetyl L homoserine + Methanethiol => Acetate + H+ + L-Methionine in the cytosol. O acetylhomoserine  thiol  lyase (EC 2.5.1.49), encoded by k141_466_282.
- O Acetyl L homoserine + L-Cysteine <=> Acetate + L-Cystathionine + H+ in the cytosol. Metb1 (rev) (EC 2.5.1.48), encoded by k141_29_61.
- L-Cystathionine + H2O => 2-Oxobutanoate + L-Cysteine + Ammonium in the cytosol. Cystathionine g lyase (EC 4.4.1.1), encoded by k141_237_19 or k141_29_61.
- L-Cysteine + O-Succinyl-L-homoserine => L-Cystathionine + H+ + Succinate in the cytosol. O-succinylhomoserine lyase (L-cysteine) (EC 2.5.1.48), encoded by k141_29_61.
- L-Cystathionine + H2O => L-Homocysteine + Ammonium + Pyruvate in the cytosol. Cystathionine b-lyase (EC 4.4.1.8), encoded by k141_237_19 or k141_29_61 or k141_693_44 or k141_795_2.
- S-Adenosyl-L-homocysteine + H2O <=> Adenosine + L-Homocysteine in the cytosol. Adenosylhomocysteinase (EC 3.3.1.1), encoded by k141_624_139.
- L-Homocysteine + L-Serine => L-Cystathionine + H2O in the cytosol. Cystathionine beta synthase (EC 4.2.1.22), encoded by k141_466_282.
- S-Adenosyl-L-methionine + L-Homocysteine => S-Adenosyl-L-homocysteine + H+ + L-Methionine in the cytosol. Homocysteine S-methyltransferase (EC 2.1.1.10), encoded by k141_248_9 or k141_624_64.
- H2O + L-Methionine => 2-Oxobutanoate + Methanethiol + Ammonium in the cytosol. Methionine g lyase (EC 4.4.1.11), encoded by k141_29_61.
- L-Homocysteine + 5 Methyltetrahydropteroyltri L glutamate C25H36N8O12 <=> Tetrahydropteroyltri L glutamate C24H34N8O12 + L-Methionine in the cytosol. MS_1, encoded by k141_232_37.
- L-Homocysteine + S-Methyl-L-methionine => H+ + 2 L-Methionine in the cytosol. Homocysteine Methyltransferase (EC 2.1.1.10), no gene assigned.
- 5-Methyltetrahydrofolate + L-Homocysteine => H+ + L-Methionine + 5,6,7,8-Tetrahydrofolate in the cytosol. Methionine synthase (EC 2.1.1.13), encoded by k141_248_9 or k141_647_20 or (k141_248_9 and k141_647_20).
- L-Homocysteine + 5 Methyltetrahydropteroyltri L glutamate C25H36N8O12 => Tetrahydropteroyltri L glutamate C24H34N8O12 + L-Methionine in the cytosol. 5 methyltetrahydropteroyltriglutamate homocysteine S methyltransferase (EC 2.1.1.14), encoded by k141_647_20.
- Hydrogen sulfide + O-Succinyl-L-homoserine <=> L-Homocysteine + Succinate + H+ in the cytosol. O succinylhomoserine lyase  H2S (EC 2.5.1.-, 2.5.1.48), encoded by k141_237_19 or k141_29_61.
- Hydrogen sulfide + O-Succinyl-L-homoserine <=> H+ + L-Homocysteine + Succinate in the cytosol. O-succinylhomoserine lyase (H2S) (EC 2.5.1.-, 2.5.1.48), encoded by k141_237_19 or k141_29_61.
- O Acetyl L homoserine + Hydrogen sulfide => Acetate + H+ + L-Homocysteine in the cytosol. O acetylhomoserine  thiol  lyase (EC 2.5.1.49), encoded by k141_237_19 or k141_29_61.
- L-Homoserine + Succinyl-CoA => CoA + O-Succinyl-L-homoserine in the cytosol. Homoserine O-succinyltransferase (EC 2.3.1.46), encoded by k141_248_3.
- H2O + O-Succinyl-L-homoserine => 2-Oxobutanoate + H+ + Ammonium + Succinate in the cytosol. O succinylhomoserine lyase  elimination   reversible (EC 2.5.1.48, 4.2.99.9), encoded by k141_29_61.
- L-Methionine Sulfoxide + Reduced thioredoxin => H2O + L-Methionine + Oxidized thioredoxin in the cytosol. L-methionine-S-oxide reductase (EC 1.8.4.13, 1.8.4.14), encoded by k141_558_91 or (k141_113_78 and k141_232_6) or (k141_113_78 and k141_578_120) or (k141_113_78 and k141_647_69) or (k141_232_6 and k141_558_91) or (k141_232_6 and k141_73_46) or (k141_558_91 and k141_578_120) or (k141_558_91 and k141_647_69) or (k141_647_69 and k141_73_46).
- L-methionine-R-sulfoxide + Reduced thioredoxin => H2O + L-Methionine + Oxidized thioredoxin in the cytosol. L-methionine-R-sulfoxide reductase (EC 1.8.4.14), encoded by k141_232_6 or k141_558_91 or k141_647_69 or k141_669_17 or (k141_113_78 and k141_232_6) or (k141_113_78 and k141_578_120) or (k141_113_78 and k141_647_69) or (k141_232_6 and k141_558_91) or (k141_232_6 and k141_669_17) or (k141_558_91 and k141_578_120) or (k141_558_91 and k141_647_69) or (k141_647_69 and k141_669_17).

Genes: k141_624_139, k141_624_140, k141_466_282, k141_237_19, k141_29_61, k141_416_7, k141_248_46, k141_642_20, k141_693_44, k141_795_2, k141_477_3, k141_791_24, k141_248_9, k141_624_64, k141_248_3, k141_110_10, k141_630_26, k141_516_31, k141_647_20, k141_558_91, k141_113_78, k141_232_6, k141_578_120, k141_647_69, k141_73_46, k141_669_17, k141_232_37, k141_416_14, k141_416_13, k141_518_28

Subsystem: Methionine Metabolism